Amino acids and related molecules in Clostridium saccharolyticum WM1
Subsystem of EMBL GEMs Clostridium saccharolyticum WM1, a genome-scale metabolic model of Clostridium saccharolyticum WM1. It holds 12 reactions and 10 genes.
The model file names no subsystems; reactions are grouped by the subsystem or pathway that their identifiers have in BiGG, VMH, KEGG or MetaCyc, so a group may be only a fragment of its pathway.

- N2-Acetyl-L-ornithine + H2O => Acetate + L Ornithine in the cytosol. Acetylornithine deacetylase (EC 3.5.1.14, 3.5.1.16), encoded by WP_041708679.1.
- Carbamoyl phosphate + L Ornithine <=> L-Citrulline + H+ + Phosphate in the cytosol. Ornithine carbamoyltransferase (EC 2.1.3.3), encoded by WP_013271743.1.
- (R)-2,3-Dihydroxy-3-methylpentanoate => H2O + R 2 Oxo 3 methylpentanoate in the cytosol. Dihydroxy acid dehydratase  2 3 dihydroxy 3 methylpentanoate, encoded by WP_013273923.1.
- H2O + L-Isoleucine + NAD+ <=> H+ + NADH + Ammonium + R 2 Oxo 3 methylpentanoate in the cytosol. Isoleucine dehydrogenase (EC 1.4.1.20, 1.4.1.9), no gene assigned.
- NAD+ + 3-Hydroxy-2-methylpropanoate => H+ + NADH + 2R 2 Methyl 3 oxopropanoate in the cytosol. 3 hydroxyisobutyrate dehydrogenase, no gene assigned.
- L-Glutamine + 5-[(5-phospho-1-deoxyribulos-1-ylamino)methylideneamino]-1-(5-phosphoribosyl)imidazole-4-carboxamide => 5-Amino-1-(5-Phospho-D-ribosyl)imidazole-4-carboxamide + D-erythro-1-(Imidazol-4-yl)glycerol 3-phosphate + L-Glutamate + 2 H+ in the cytosol. Imidazole glycerol 3 phosphate synthase (EC 2.4.2.-, 4.1.3.-, 4.3.2.), encoded by WP_013273967.1.
- L-Glutamate + 3-(Imidazol-4-yl)-2-oxopropyl phosphate => 2-Oxoglutarate + H+ + L-Histidinol phosphate in the cytosol. Histidinol phosphate transaminase (EC 2.6.1.9), encoded by WP_013272715.1 or WP_013273968.1.
- CoA + NAD+ + S Methylmalonate semialdehyde => CO2 + NADH + Propanoyl-CoA in the cytosol. Methylmalonate semialdehyde dehydrogenase  acylating, encoded by WP_013274530.1.
- H+ + H2O + 1-(5-Phosphoribosyl)-AMP => 1-(5-Phosphoribosyl)-5-[(5-phosphoribosylamino)methylideneamino]imidazole-4-carboxamide in the cytosol. Phosphoribosyl AMP cyclohydrolase (EC 3.5.4.19), encoded by WP_013272649.1.
- L-Cysteine + H2O => H+ + Hydrogen sulfide + Ammonium + Pyruvate in the cytosol. Tryptophanase  L cysteine (EC 4.4.1.1, 4.4.1.28, 4.4.1.8), encoded by WP_013273544.1.
- Reduced thioredoxin + L methionine R oxide => H2O + L-Methionine + Oxidized thioredoxin in the cytosol. L methionine R oxide reductase  trdrd, encoded by WP_013273276.1.
- Hydrogen peroxide + L-Methionine => H2O + L methionine R oxide in the cytosol. L methionine R oxide  H2O2, encoded by WP_013273276.1.

Genes: WP_041708679.1, WP_013273923.1, WP_013272715.1, WP_013273968.1, WP_013273967.1, WP_013273276.1, WP_013274530.1, WP_013271743.1, WP_013272649.1, WP_013273544.1